One subsystem of Model Exported from COBRA Toolbox (emilpaulitz/PCM), a genome-scale metabolic model of an organism or community that the file does not name: 4 reactions and 4 genes.

reaction | equation | compartment | EC | gene rule | PMID
Gln synthetase | Adenosine 5-triphosphate + Glutamate + Ammonia + 1.55063 prot_G01308 → Adenosine 5-diphosphate + Orthophosphate + Glutamine + H+, proton | chloroplast | 6.3.1.2 | ATBur_0_5G36030 | -
L-glutamate:ferredoxin oxidoreductase (transaminating) | alpha-Ketoglutarate, 2-Oxoglutarate + Glutamine + 2 H+, proton + 2 Reduced ferredoxin + 0.30047 prot_G00454 → 2 Glutamate + 2 Oxidized ferredoxin | chloroplast | 1.4.7.1 | ATBur_0_2G39900 | -
L-glutamate:ferredoxin oxidoreductase (transaminating) | alpha-Ketoglutarate, 2-Oxoglutarate + Glutamine + 2 H+, proton + 2 Reduced ferredoxin + 0.298873 prot_G01238 → 2 Glutamate + 2 Oxidized ferredoxin | chloroplast | 1.4.7.1 | ATBur_0_5G13080 | -
L-glutamate:ferredoxin oxidoreductase (transaminating) | alpha-Ketoglutarate, 2-Oxoglutarate + Glutamine + 2 H+, proton + 2 Reduced ferredoxin + 0.40953 prot_G01503 → 2 Glutamate + 2 Oxidized ferredoxin | chloroplast | 1.4.7.1 | ATBur_0_5G52300 | -

Genes: ATBur_0_5G36030, ATBur_0_2G39900, ATBur_0_5G13080, ATBur_0_5G52300

Subsystem: MetaCyc:ammonia assimilation cycle II